Amino sugar and nucleotide sugar metabolism in Thermoplasma volcanium (strain ATCC 51530 / DSM 4299 / JCM 9571 / NBRC 15438 / GSS1)
Subsystem of Path2Models BMID000000141411, a genome-scale metabolic model of Thermoplasma volcanium (strain ATCC 51530 / DSM 4299 / JCM 9571 / NBRC 15438 / GSS1). It holds 10 reactions and 6 genes.
The model assigns no subsystems; reactions are grouped by the KEGG pathway of their KEGG reaction, so a group may be only a fragment of its pathway. Arrows are two-way because the pipeline did not curate directions.

reaction | equation | compartment | EC | gene rule | PMID
MNXR35757_i: alpha-D-Glucose 6-phosphate ketol-isomerase | beta-D-fructofuranose 6-phosphate(2-) <=> alpha-D-glucose 6-phosphate(2-) | intracellular | 5.3.1.9 | TVG_RS07690 [TVN1438] | -
MNXR34277_i: alpha-D-Glucose 1-phosphate 1,6-phosphomutase | alpha-D-glucose 6-phosphate(2-) <=> alpha-D-glucose 1-phosphate(2-) | intracellular | 5.4.2.10, 5.4.2.2, 5.4.2.5, 5.4.2.6, 5.4.2.8 | glmM [TVN0620] | -
MNXR14890_i: ATP:alpha-D-glucose 6-phosphotransferase | H(+) + alpha-D-glucose 6-phosphate(2-) + ADP <=> ATP + alpha-D-glucose | intracellular | 2.7.1.1, 2.7.1.2 | TVG_RS03930 [TVN0728] | -
MNXR14977_i: Polyphosphate:D-glucose 6-phosphotransferase | an oligophosphate + alpha-D-glucose <=> an oligophosphate + alpha-D-glucose 6-phosphate(2-) | intracellular | 2.7.1.63 | TVG_RS03930 [TVN0728] | -
MNXR35641_i: D-mannose-6-phosphate aldose-ketose-isomerase | beta-D-fructofuranose 6-phosphate(2-) <=> D-mannopyranose 6-phosphate(2-) | intracellular | 5.3.1.8 | TVG_RS07690 [TVN1438] | -
MNXR4351_i: D-mannose 6-phosphate 1,6-phosphomutase | alpha-D-mannose 1-phosphate(2-) <=> D-mannopyranose 6-phosphate(2-) | intracellular | 5.4.2.8 | glmM [TVN0620] | -
MNXR55998_i: UDP-glucose 4-epimerase | UDP-D-glucose(2-) <=> UDP-alpha-D-galactose | intracellular | 5.1.3.2 | TVG_RS00300 [TVN0059] | -
MNXR376_i: D-Mannitol:NAD+ 2-oxidoreductase | H(+) + N-acetyl-D-glucosamine 6-phosphate + ADP <=> N-acetyl-D-glucosamine + ATP | intracellular | 2.7.1.59 | TVG_RS01040 [TVN0199] | -
MNXR3412_i: GTP:alpha-D-mannose-1-phosphate guanylyltransferase | H(+) + GTP + alpha-D-mannose 1-phosphate(2-) <=> diphosphate(3-) + GDP-alpha-D-mannose | intracellular | 2.7.7.13 | TVG_RS00415 [TVN0081] | -
MNXR55693_i: GDP:D-mannose-1-phosphate guanylyltransferase | H(+) + GDP-alpha-D-mannose + phosphate <=> H(+) + GDP(2-) + alpha-D-mannose 1-phosphate(2-) | intracellular | 2.7.7.22 | TVG_RS00415 [TVN0081] | -

Genes: TVG_RS07690, glmM, TVG_RS03930, TVG_RS00415, TVG_RS00300, TVG_RS01040